Arginine and proline metabolism in Staphylococcus aureus M1064
Subsystem of AGORA2 Staphylococcus aureus M1064, a genome-scale metabolic model of Staphylococcus aureus M1064, version 2.01. It holds 25 reactions and 27 genes.

reaction | equation | compartment | EC | gene rule | PMID
5DOAN: 5-deoxyadenosine nuclosidase | 5-Deoxyadenosine + H2O -> 5-deoxyribose + Adenine | cytosol | - | - | -
ACOTA: acetylornithine transaminase | N(2)-acetyl-L-ornithine + 2-Oxoglutarate <-> 2-acetamido-5-oxopentanoate + L-glutamate | cytosol | 2.6.1.11 | 1158465.3.722_7.peg | -
ORNTAC: ornithine transacetylase | N(2)-acetyl-L-ornithine + L-glutamate <-> N-acetyl-L-glutamate(2-) + Ornithine | cytosol | 2.3.1.35 | 1158465.3.2631_17.peg | -
ACGK: acetylglutamate kinase | N-acetyl-L-glutamate(2-) + ATP -> N-acetyl-L-gamma-glutamyl phosphate(3-) + ADP | cytosol | 2.7.2.8 | 1158465.3.721_19_1.peg | -
ORNCD: ornithine cyclodeaminase | Ornithine -> Ammonium + L-proline | cytosol | 4.3.1.12 | 1158465.3.651.peg | -
P5CRyr: L-ProlineNADP+ 5-oxidoreductase | NADP+ + L-proline <-> 1-Pyrroline-5-carboxylate + 2 H+ + NADPH | cytosol | 1.5.1.2 | U5K_RS14775 | -
PRO1x: L-ProlineNAD+ 5-Oxidoreductase | NAD+ + L-proline -> 1-Pyrroline-5-carboxylate + 2 H+ + NADH | cytosol | 1.5.1.2, 1.5.99.8 | U5K_RS14775 | -
PROD2: Proline Dehydrogenase | FAD + L-proline -> 1-Pyrroline-5-carboxylate + FADH2 + H+ | cytosol | 1.5.-.-, 1.5.99.8 | U5K_RS16130 | -
ORNTA: ornithine transaminase | 2-Oxoglutarate + Ornithine -> L-Glutamate 5-semialdehyde + L-glutamate | cytosol | 2.6.1.13 | U5K_RS07165 | -
ADMDC: Adenosylmethionine Decarboxylase | S-Adenosyl-L-methionine + H+ -> S-Adenosylmethioninamine + CO2 | cytosol | 4.1.1.50 | - | -
ALPHNH: allophanate hydrolase | Allophanate + H2O + 3 H+ -> 2 CO2 + 2 Ammonium | cytosol | 3.5.1.54 | (U5K_RS10160 or U5K_RS15305) and (U5K_RS15300 or U5K_RS10165) | -
AMID: amidase | 4-Guanidinobutanamide + H2O -> 4-Guanidinobutanoate + Ammonium | cytosol | 3.5.1.4 | U5K_RS17665 | -
AMID2: amidase | H2O + 2-Phenylacetamide -> Ammonium + phenylacetate | cytosol | 3.5.1.4 | U5K_RS17665 | -
AMID4: amidase | Acetamide + H2O -> Acetate + Ammonium | cytosol | 3.5.1.4 | U5K_RS17665 | -
AMID5: amidase | Acrylamide + H2O -> acrylate + Ammonium | cytosol | 3.5.1.4 | U5K_RS17665 | -
ARGDA: Arginine deiminase | L-arginine + H2O -> L-citrulline + Ammonium | cytosol | 3.5.3.6 | U5K_RS05940 | -
ARGDC: arginine decarboxylase | L-arginine + H+ -> agmatinium(2+) + CO2 | cytosol | 4.1.1.19 | U5K_RS08785 | -
AGMT: agmatinase | agmatinium(2+) + H2O -> Putrescine + Urea | cytosol | 3.5.3.11 | - | -
UREA: urease | H2O + 2 H+ + Urea -> CO2 + 2 Ammonium | cytosol | 3.5.1.5 | (U5K_RS04010 and U5K_RS04005 and U5K_RS04000) or (U5K_RS04015 and U5K_RS04025 and U5K_RS04020 and U5K_RS04030) | -
CBMKr: Carbamate kinase | ATP + CO2 + Ammonium <-> ADP + Carbamoyl phosphate + 2 H+ | cytosol | 2.7.2.2 | U5K_RS12535 or U5K_RS05925 | -
EHGLAT: L-Erythro-4-Hydroxyglutamate:2-Oxoglutarate Aminotransferase | 2-Oxoglutarate + erythro-4-hydroxy-L-glutamate(1-) -> 4-hydroxy-2-oxoglutarate(2-) + L-glutamate | cytosol | 2.6.1.1 | U5K_RS17220 or U5K_RS06765 | -
MTAN: methylthioadenosine nucleosidase | 5-Methylthioadenosine + H2O -> 5-Methylthio-D-ribose + Adenine | cytosol | 3.2.2.16 | U5K_RS15255 and U5K_RS15255 | -
NOS1: Nitric Oxide Synthase (Intermediate Forming) | L-arginine + H+ + NADPH + O2 -> H2O + NADP+ + N-(omega)-Hydroxyarginine | cytosol | 1.14.13.39 | U5K_RS17100 | -
NWHARGOX: N-(omega)-Hydroxyarginine,NADPH:oxygen oxidoreductase (nitric-oxide-forming) | NADPH + 2 N-(omega)-Hydroxyarginine + 2 O2 -> 2 L-citrulline + 2 H2O + H+ + NADP+ + 2 Nitric oxide | cytosol | 1.14.13.165 | U5K_RS17100 | -
PROD3: Proline dehydrogenase (trans-4-Hydroxy-L-proline) | trans-4-hydroxy-L-proline + FAD <-> L-1-Pyrroline-3-hydroxy-5-carboxylate + FADH2 + H+ | cytosol | 1.5.99.8 | U5K_RS16130 | -